EMBL GEMs Methylobacterium radiotolerans JCM 2831: Aromatic Compound degradation
Organism: Methylobacterium radiotolerans JCM 2831
3 reactions and 3 genes.
The model file names no subsystems; reactions are grouped by the subsystem or pathway that their identifiers have in BiGG, VMH, KEGG or MetaCyc, so a group may be only a fragment of its pathway.

reaction | equation | compartment | EC | gene rule | PMID
Benzoylsuccinyl-CoA thiolase | CoA + 4 H+ + O-Succinylbenzoyl-CoA <-> Succinyl-CoA + Benzoyl-CoA | cytosol | - | - | -
Succinyl:4-hydroxybenzoate CoA transferase | 4-Hydroxybenzoate + Succinyl-CoA <-> Succinate + 4 hydroxybenoyl CoA | cytosol | - | - | -
4-hydroxybenzoylCoA reducatse | 6 H+ + 4 hydroxybenoyl CoA + Ferredoxin (reduced form 4:2) -> H2O + Benzoyl-CoA + Ferredoxin (oxidized form 4:2) | cytosol | - | MRAD2831_RS54220 [WP_012321403_1] and MRAD2831_RS54230 [WP_012321405_1] and MRAD2831_RS60875 [WP_012329590_1] | -

Genes: MRAD2831_RS54220, MRAD2831_RS54230, MRAD2831_RS60875